Sulfur Cysteine and methionine metabolism in Synechocystis sp. PCC 6803
Subsystem of data_sd07_AG (SysBioInra/RBApy), a genome-scale metabolic model of Synechocystis sp. PCC 6803. It holds 19 reactions and 18 genes.

reaction | equation | compartment | EC | gene rule | PMID
sulfate adenylyltransferase | ATP + H+ + Sulfate => Diphosphate + Adenosine 5'-phosphosulfate | cytosplasm | 2.7.7.4 | slr1165 | -
adenylyl-sulfate kinase | ATP + Adenosine 5'-phosphosulfate => ADP + H+ + 3'-Phosphoadenylyl sulfate | cytosplasm | 2.7.1.25 | slr0676 | -
phosphoadenylyl-sulfate reductase (thioredoxin) | 3'-Phosphoadenylyl sulfate + Reduced thioredoxin => 2 H+ + Adenosine 3',5'-bisphosphate + Sulfite + Oxidized thioredoxin | cytosplasm | 1.8.4.8 | slr1791 | -
3',5'-bisphosphate nucleotidase | H2O + Adenosine 3',5'-bisphosphate => Phosphate + AMP | cytosplasm | 1.3.3.7 | sll0895 | -
ferredoxin-sulfite reductase | 8 H+ + 6 Reduced ferredoxin + Sulfite => 3 H2O + 6 Oxidized ferredoxin + Hydrogen sulfide | cytosplasm | 1.8.7.1 | slr0963 | -
cysteine synthase | O-Acetyl-L-serine + Hydrogen sulfide => H+ + Acetate + L-Cysteine | cytosplasm | 2.5.1.47 | slr1842 or sll0712 | -
cysteine transaminase | 2-Oxoglutarate + L-Cysteine <=> L-Glutamate + Mercaptopyruvate | cytosplasm | 2.6.1.1 | sll0402 | -
Cysteinyl-tRNA synthetase | ATP + L-Cysteine + tRNA(Cys) => Diphosphate + AMP + L-Cysteinyl-tRNA(Cys) | cytosplasm | 6.1.1.16 | slr0958 | -
O-Acetyl-L-homoserine acetate-lyase (adding methanethiol) | Hydrogen sulfide + O Acetyl L homoserine => H+ + Acetate + L-Homocysteine | cytosplasm | 2.5.1.49 | - | -
methionine synthase irreversible | L-Homocysteine + 5-Methyltetrahydrofolate => H+ + 5,6,7,8-Tetrahydrofolate + L-Methionine | cytosplasm | 2.1.1.13 | slr0212 | -
methionine adenosyltransferase | ATP + H2O + L-Methionine => Diphosphate + Phosphate + S-Adenosyl-L-methionine | cytosplasm | 2.5.1.6 | sll0927 | -
DNA (cytosine-5-)-methyltransferase | S-Adenosyl-L-methionine + DNA => H+ + S-Adenosyl-L-homocysteine + DNA 5-methylcytosine | cytosplasm | 2.1.1.37 | slr0214 | -
adenosylhomocysteinase | H2O + S-Adenosyl-L-homocysteine => Adenosine + L-Homocysteine | cytosplasm | 3.3.1.1 | sll1234 | -
Methionyl-tRNA synthetase | ATP + L-Methionine + tRNA(Met) => Diphosphate + AMP + L-Methionyl-tRNA (Met) | cytosplasm | 6.1.1.10 | slr0649 | -
Methionyl-tRNA formyltransferase | 10-Formyltetrahydrofolate + L-Methionyl-tRNA (Met) => H+ + 5,6,7,8-Tetrahydrofolate + N-Formylmethionyl-tRNA | cytosplasm | 2.1.2.9 | slr0070 | -
serine O-acetyltransferase, irreversible | Acetyl-CoA + L-Serine => CoA + O-Acetyl-L-serine | cytosplasm | 2.3.1.30 | slr1348 | -
homoserine O-trans-acetylase | Acetyl-CoA + L-Homoserine => CoA + O Acetyl L homoserine | cytosplasm | 2.3.1.31 | - | -
5'-methylthioadenosine phosphorylase | Phosphate + 5-Methylthioadenosine => Adenine + 5-Methylthio-5-deoxy-D-ribose 1-phosphate | cytosplasm | 2.4.2.28 | sll0135 | -
5-methylthioribose-1-phosphate isomerase | 5-Methylthio-5-deoxy-D-ribose 1-phosphate => 5-Methylthio-5-deoxy-D-ribulose 1-phosphate | cytosplasm | 5.3.1.23 | slr1938 | -